One subsystem of E_rectale (behzadk/ParaGEM), a genome-scale metabolic model of an organism or community that the file does not name: 3 reactions and 5 genes.
The model file names no subsystems; reactions are grouped by the subsystem or pathway that their identifiers have in BiGG, VMH, KEGG or MetaCyc, so a group may be only a fragment of its pathway.

1. Glutamine synthetase, EC 6.3.1.2
   ATP + L-Glutamate + Ammonium → ADP + L-Glutamine + H+ + Phosphate  (cytosol)
   Genes: CBK89546_1 or CBK91570_1

2. Glutamate synthase (NADPH), EC 1.4.1.13
   2-Oxoglutarate + L-Glutamine + H+ + Nicotinamide adenine dinucleotide phosphate - reduced → 2 L-Glutamate + Nicotinamide adenine dinucleotide phosphate  (cytosol)
   Genes: CBK90879_1 and CBK90880_1

3. Glutamate dehydrogenase (NADP), EC 1.4.1.4
   L-Glutamate + H2O + Nicotinamide adenine dinucleotide phosphate ⇌ 2-Oxoglutarate + H+ + Nicotinamide adenine dinucleotide phosphate - reduced + Ammonium  (cytosol)
   Genes: CBK89811_1

Genes: CBK89546_1, CBK91570_1, CBK89811_1, CBK90879_1, CBK90880_1

Subsystem: Glutamate metabolism